Cardiolipin Biosynthesis CL(a-13:0/i-20:0/a-17:0/i-18:0) (SMP0047902, PW048808)

Organism: Homo sapiens
Category: Disease

Summary:
Cardiolipin (CL) is an important component of the inner mitochondrial membrane where it constitutes about 20% of the total lipid composition. It is essential for the optimal function of numerous enzymes that are involved in mitochondrial energy metabolism. (Wikipedia) Cardiolipin biosynthesis occurs mainly in the mitochondria, but there also exists an alternative synthesis route for CDP-diacylglycerol that takes place in the endoplasmic reticulum. This second route may supplement this pathway. All membrane-localized enzymes are coloured dark green in the image. First, dihydroxyacetone phosphate (or glycerone phosphate) from glycolysis is used by the cytosolic enzyme glycerol-3-phosphate dehydrogenase [NAD(+)] to synthesize sn-glycerol 3-phosphate. Second, the mitochondrial outer membrane enzyme glycerol-3-phosphate acyltransferase esterifies an acyl-group to the sn-1 position of sn-glycerol 3-phosphate to form 1-acyl-sn-glycerol 3-phosphate (lysophosphatidic acid or LPA). Third, the enzyme 1-acyl-sn-glycerol-3-phosphate acyltransferase converts LPA into phosphatidic acid (PA or 1,2-diacyl-sn-glycerol 3-phosphate) by esterifying an acyl-group to the sn-2 position of the glycerol backbone. PA is then transferred to the inner mitochondrial membrane to continue cardiolipin synthesis. Fourth, magnesium-dependent phosphatidate cytidylyltransferase catalyzes the conversion of PA into CDP-diacylglycerol. Fifth, CDP-diacylglycerol--glycerol-3-phosphate 3-phosphatidyltransferase synthesizes phosphatidylglycerophosphate (PGP). Sixth, phosphatidylglycerophosphatase and protein-tyrosine phosphatase dephosphorylates PGP to form phosphatidylglycerol (PG). Last, cardiolipin synthase catalyzes the synthesis of cardiolipin by transferring a phosphatidyl group from a second CDP-diacylglycerol to PG. It requires a divalent metal cation cofactor. Newly synthesized cardiolipins undergo remodeling, a process carried out by the enzyme tafazzin. A mutated tafazzin gene disrupts this post-synthetic remodeling and causes Barth syndrome (BTHS), an X-linked human disease (PMID: 16973164). BTHS patients seem to lack acyl specificity and consequently, many potential cardiolipin species can exist (PMID: 16226238).

Reactions:
1. NADH + Dihydroxyacetone phosphate + Hydrogen Ion => NAD + Glycerol 3-phosphate; enzyme: Glycerol-3-phosphate dehydrogenase [NAD(+)], cytoplasmic (GPD1)
2. Anteisotridecanoyl-CoA + Glycerol 3-phosphate => Coenzyme A + LPA(a-13:0/0:0); enzyme: Glycerol-3-phosphate acyltransferase 1, mitochondrial (GPAM)
3. LPA(a-13:0/0:0) + Isoeicosanoyl-CoA => Coenzyme A + PA(a-13:0/i-20:0); enzyme: 1-acyl-sn-glycerol-3-phosphate acyltransferase epsilon (AGPAT5)
4. Cytidine triphosphate + PA(a-13:0/i-20:0) => CDP-DG(a-13:0/i-20:0) + Pyrophosphate; enzyme: Phosphatidate cytidylyltransferase 2 (CDS2); EC 2.7.7.41
5. CDP-DG(a-13:0/i-20:0) + Glycerol 3-phosphate => Cytidine monophosphate + PGP(a-13:0/i-20:0); enzyme: CDP-diacylglycerol--glycerol-3-phosphate 3-phosphatidyltransferase, mitochondrial (PGS1); EC 2.7.8.5
6. Water + PGP(a-13:0/i-20:0) => PG(a-13:0/i-20:0) + Phosphate; enzyme: Phosphatidylglycerophosphatase and protein-tyrosine phosphatase 1 (PTPMT1)
7. CDP-DG(a-17:0/i-18:0) + PG(a-13:0/i-20:0) => Cytidine monophosphate + CL(a-13:0/i-20:0/a-17:0/i-18:0); enzyme: Cardiolipin synthase (CRLS1)

Linked pathways:
Glycolysis via Dihydroxyacetone phosphate

Proteins:
Phosphatidate cytidylyltransferase 2 (CDS2, O95674); Cardiolipin synthase (CRLS1, Q9UJA2); CDP-diacylglycerol--glycerol-3-phosphate 3-phosphatidyltransferase, mitochondrial (PGS1, Q32NB8); Glycerol-3-phosphate acyltransferase 1, mitochondrial (GPAM, Q9HCL2); Glycerol-3-phosphate dehydrogenase [NAD(+)], cytoplasmic (GPD1, P21695); Phosphatidylglycerophosphatase and protein-tyrosine phosphatase 1 (PTPMT1, Q8WUK0); 1-acyl-sn-glycerol-3-phosphate acyltransferase epsilon (AGPAT5, Q9NUQ2)

Metabolites:
Anteisotridecanoyl-CoA; CDP-DG(a-13:0/i-20:0); CDP-DG(a-17:0/i-18:0); CL(a-13:0/i-20:0/a-17:0/i-18:0); Coenzyme A; Cytidine monophosphate; Cytidine triphosphate; Dihydroxyacetone phosphate; Glycerol 3-phosphate; Hydrogen Ion; Isoeicosanoyl-CoA; LPA(a-13:0/0:0); NAD; NADH; PA(a-13:0/i-20:0); PG(a-13:0/i-20:0); PGP(a-13:0/i-20:0); Phosphate; Pyrophosphate; Water

References:
PMID 16678169, PMID 21173190, PMID 22409430, PMID 18238778, PMID 16460752, PMID 24549054, PMID 7772607, PMID 14702039, PMID 17974005